Weissella_confusa_MAG_01__testmultiplegenomes_RAST_fbamodel_SEED_model (TheMEMOLab/SalmonMicrobialGenomeAtlas_SMGA): Streptomycin biosynthesis
Organism: Weissella confusa
5 reactions and 2 genes.
The model file names no subsystems; reactions are grouped by the subsystem or pathway that their identifiers have in BiGG, VMH, KEGG or MetaCyc, so a group may be only a fragment of its pathway.

- ATP + D-Glucose <=> ADP + H+ + D-glucose-6-phosphate in the cytosol_0. ATP:D-glucose 6-phosphotransferase (EC 2.7.1.1, 2.7.1.2), encoded by Weissella_confusa_MAG_01__testmultiplegenomes.RAST.CDS.452 or Weissella_confusa_MAG_01__testmultiplegenomes.RAST.CDS.15.
- TTP + Glucose-1-phosphate => PPi + dTDPglucose in the cytosol_0. dTTP:alpha-D-glucose-1-phosphate thymidylyltransferase (EC 2.7.7.24), encoded by unknown gene.
- dTDPglucose => H2O + dTDP-4-oxo-6-deoxy-D-glucose in the cytosol_0. dTDPglucose 4,6-hydro-lyase (EC 4.2.1.46), encoded by unknown gene.
- dTDP-4-oxo-6-deoxy-D-glucose => dTDP-4-oxo-L-rhamnose in the cytosol_0. dTDP-4-dehydro-6-deoxy-D-glucose 3,5-epimerase (EC 5.1.3.13), encoded by unknown gene.
- NADPH + H+ + dTDP-4-oxo-L-rhamnose => dTDP-rhamnose + NADP in the cytosol_0. dTDP-6-deoxy-L-mannose:NADP+ 4-oxidoreductase (EC 1.1.1.133), encoded by unknown gene.

Genes: Weissella_confusa_MAG_01__testmultiplegenomes.RAST.CDS.452, Weissella_confusa_MAG_01__testmultiplegenomes.RAST.CDS.15